Sulfur metabolism in Saccharomyces cerevisiae S288C
Subsystem of The Consensus Genome-Scale Metabolic Model of Yeast (hongzhonglu/digital_cell_course), a genome-scale metabolic model of Saccharomyces cerevisiae S288C. It holds 13 reactions and 12 genes.

reaction | equation | compartment | EC | gene rule | PMID
thiosulfate:cyanide sulfurtranserase | hydrogen cyanide + thiosulfate <-> 2 H+ + sulphite + thiocyanate | mitochondrion | 2.8.1.1, 2.8.1.- | TUM1 or RDL1 or RDL2 | -
hypotaurine:NAD+ oxidoreductase | H2O + NAD + hypotaurine -> H+ + NADH + taurine | cytoplasm | 1.8.1.3 | - | -
FMNH2-dependent alkanesulfonate monooxygenase | FMNH2 + oxygen + 2-hydroxyethane-1-sulfonate -> FMN + glycolaldehyde + 2 H+ + H2O + sulphite | cytoplasm | 1.14.14.5 | - | -
sulfite reductase (NADPH2) | 4 H+ + 3 NADPH + sulphite -> 3 H2O + hydrogen sulfide + 3 NADP(+) | cytoplasm | 1.8.1.2 | MET10 and MET5 | -
Hydrogen sulfide oxidation | hydrogen sulfide + 2 oxygen -> H+ + sulphate | cytoplasm | - | - | -
sulfate adenylyltransferase (ADP) | ADP + H+ + sulphate -> 5'-adenylyl sulfate + phosphate | cytoplasm | 2.7.7.5, 2.7.7.53 | APA1 | 2556364
adenylyl-sulfate kinase | 5'-adenylyl sulfate + ATP -> 3'-phospho-5'-adenylyl sulfate + ADP + H+ | cytoplasm | 2.7.1.25 | MET14 | 1654509
phosphoadenylyl-sulfate reductase (thioredoxin) | 3'-phospho-5'-adenylyl sulfate + TRX1 -> adenosine 3',5'-bismonophosphate + H+ + sulphite + TRX1 disulphide | cytoplasm | 1.8.4.8 | (TRX2 and MET16) or (TRX1 and MET16) | 2203779
3',5'-bisphosphate nucleotidase | adenosine 3',5'-bismonophosphate + H2O -> AMP + phosphate | cytoplasm | 3.1.3.7 | MET22 | 7809627
3-mercaptopyruvate sulfurtransferase | TRX1 + 3-mercaptopyruvate <-> hydrogen sulfide + pyruvate + TRX1 disulphide | cytoplasm | 2.8.1.2 | TUM1 | -
trithionate thiosulfohydrolase | H2O + trithionate <-> sulphate + thiosulfate | cytoplasm | 3.12.1.1 | - | -
L-cysteine hydrogen-sulfide-lyase (deaminating; pyruvate-forming) | H2O + L-cysteine <-> ammonium + pyruvate + hydrogen sulfide | mitochondrion | 4.4.1.28 | IRC7 | -
L-cysteine:2-oxoglutarate aminotransferase | 2-oxoglutarate + L-cysteine <-> L-glutamate + 3-mercaptopyruvate | cytoplasm | 2.6.1.1 | - | -

Genes: MET22, MET14, TRX2, MET16, TRX1, APA1, MET10, MET5, TUM1, RDL1, RDL2, IRC7